Fructose and mannose metabolism in Acinetobacter guillouiae CIP 63 46
Subsystem of AGORA2 Acinetobacter guillouiae CIP 63 46, a genome-scale metabolic model of Acinetobacter guillouiae CIP 63 46, version 2.01. It holds 3 reactions and 4 genes.

reaction | equation | compartment | EC | gene rule | PMID
D-Fructose 1-Phosphate D-Glyceraldehyde-3-Phosphate-Lyase | D-Fructose 1-phosphate <-> Dihydroxyacetone phosphate + D-Glyceraldehyde | cytosol | 4.1.2.13 | F981_RS08860 | -
Phosphomannomutase | D-Mannose 1-phosphate <-> D-Mannose 6-phosphate | cytosol | 5.4.2.8 | F981_RS14450 or F981_RS16395 | -
Mannose-6-Phosphate Isomerase | D-Mannose 6-phosphate <-> D-Fructose 6-phosphate | cytosol | 5.3.1.8 | F981_RS01640 | -

Genes: F981_RS08860, F981_RS01640, F981_RS14450, F981_RS16395